Suppl1_candida_albicans_GSMM (mohammadmirhakkak/Calbicans_LRhamnosus_EpithelialCells_Interaction): Arachidonic acid metabolism
Organism: an organism or community that the file does not name
17 reactions.
The model file names no subsystems; reactions are grouped by the subsystem or pathway that their identifiers have in BiGG, VMH, KEGG or MetaCyc, so a group may be only a fragment of its pathway.

- (5Z,8Z,11Z,13E)-(15S)-15-hydroperoxyicosa-5,8,11,13-tetraenoate <=> 15H-11,12-EETA in the cytosol. rxn04848, no gene assigned.
- NADPH + oxygen + arachidonate => H2O + NADP(+) + (5Z,11Z,14Z)-8,9-Epoxyeicosa-5,11,14-trienoic acid in the cytosol. rxn04857, no gene assigned.
- NADP(+) + 11-epi-PGF2a <=> NADPH + prostaglandin D2 in the cytosol. 11-epi-Prostaglandin F2alpha:NADP+ 11-oxidoreductase, no gene assigned.
- (5Z,8Z,11Z,13E)-(15S)-15-hydroperoxyicosa-5,8,11,13-tetraenoate <=> 11H-14,15-EETA in the cytosol. rxn04849, no gene assigned.
- NADPH + oxygen + arachidonate => H2O + NADP(+) + 16(R)-HETE in the cytosol. rxn04860, no gene assigned.
- Amino acid + leukotriene-C4 <=> 5-L-Glutamyl amino acid + Leukotriene D4 in the cytosol. (5-Glutamyl)-peptide:amino-acid 5-glutamyltransferase, no gene assigned.
- NADPH + oxygen + arachidonate => H2O + NADP(+) + 14,15-EET in the cytosol. rxn04854, no gene assigned.
- NADPH + oxygen + arachidonate => H2O + NADP(+) + 19(S)-HETE in the cytosol. rxn04852, no gene assigned.
- 11,12,15-THETA => H2O + 15H-11,12-EETA in the cytosol. rxn04850, no gene assigned.
- 2 glutathione + (6E,8Z,11Z,14Z)-(5s)-5-hydroperoxycosa-6,8,11,14-tetraenoate <=> H2O + glutathione disulfide + 5-HETE in the cytosol. Glutathione: 5-HPETE oxidoreductase, no gene assigned.
- 2 glutathione + (5Z,8Z,11Z,13E)-(15S)-15-hydroperoxyicosa-5,8,11,13-tetraenoate <=> H2O + glutathione disulfide + (15S)-15-hydroxy-5,8,11-cis-13-trans-icosatetraenoate in the cytosol. Glutathione: 15-HPETE oxidoreductase, no gene assigned.
- H2O + thromboxane A2 <=> Thromboxane B2 in the cytosol. rxn02734, no gene assigned.
- NADPH + oxygen + arachidonate => H2O + NADP(+) + 5,6-EET in the cytosol. rxn04858, no gene assigned.
- NADPH + oxygen + arachidonate => H2O + NADP(+) + 11,12-EET in the cytosol. rxn04856, no gene assigned.
- Reduced thioredoxin + prostaglandin-H2 <=> Oxidized thioredoxin + prostaglandin F2alpha in the cytosol. thioredoxin:(5Z,9alpha,11alpha,13E,15S)-9,11-epidioxy-15-hydroxy-prosta-5,13-dienoate oxidoreductase, no gene assigned.
- H2O + prostaglandin I2 <=> 6-Keto-PGF1a in the cytosol. rxn02514, no gene assigned.
- 11,14,15-THETA => H2O + 11H-14,15-EETA in the cytosol. rxn04851, no gene assigned.